Cardiolipin Biosynthesis CL(18:1(9Z)/20:4(5Z,8Z,11Z,14Z)/22:5(4Z,7Z,10Z,13Z,16Z)/18:0) (SMP0654565)

Organism: Rattus norvegicus
Category: Metabolite Pathway / Metabolic
Propagated by homology from SM

Description
Cardiolipin (CL) is an important component of the inner mitochondrial membrane where it constitutes about 20% of the total lipid composition. It is essential for the optimal function of numerous enzymes that are involved in mitochondrial energy metabolism (Wikipedia). Cardiolipin biosynthesis occurs mainly in the mitochondria, but there also exists an alternative synthesis route for CDP-diacylglycerol that takes place in the endoplasmic reticulum. This second route may supplement this pathway. All membrane-localized enzymes are coloured dark green in the image. First, dihydroxyacetone phosphate (or glycerone phosphate) from glycolysis is used by the cytosolic enzyme glycerol-3-phosphate dehydrogenase [NAD(+)] to synthesize sn-glycerol 3-phosphate. Second, the mitochondrial outer membrane enzyme glycerol-3-phosphate acyltransferase esterifies an acyl-group to the sn-1 position of sn-glycerol 3-phosphate to form 1-acyl-sn-glycerol 3-phosphate (lysophosphatidic acid or LPA). Third, the enzyme 1-acyl-sn-glycerol-3-phosphate acyltransferase converts LPA into phosphatidic acid (PA or 1,2-diacyl-sn-glycerol 3-phosphate) by esterifying an acyl-group to the sn-2 position of the glycerol backbone. PA is then transferred to the inner mitochondrial membrane to continue cardiolipin synthesis. Fourth, magnesium-dependent phosphatidate cytidylyltransferase catalyzes the conversion of PA into CDP-diacylglycerol. Fifth, CDP-diacylglycerol--glycerol-3-phosphate 3-phosphatidyltransferase synthesizes phosphatidylglycerophosphate (PGP). Sixth, phosphatidylglycerophosphatase and protein-tyrosine phosphatase dephosphorylates PGP to form phosphatidylglycerol (PG). Last, cardiolipin synthase catalyzes the synthesis of cardiolipin by transferring a phosphatidyl group from a second CDP-diacylglycerol to PG. It requires a divalent metal cation cofactor.

References
PMID 15057822, PMID 22673903, PMID 15489334, PMID 15632090